One subsystem of KBase model GCF_000230895.2, a genome-scale metabolic model of Mycolicibacterium rhodesiae NBB3: 29 reactions and 31 genes.
The model file names no subsystems; reactions are grouped by the subsystem or pathway that their identifiers have in BiGG, VMH, KEGG or MetaCyc, so a group may be only a fragment of its pathway.

reaction | equation | compartment | EC | gene rule | PMID
ATP:CMP phosphotransferase | ATP + CMP + H+ <=> ADP + CDP | cytosol | 2.7.4.14, 2.7.4.25 | MYCRHN_RS22870 | -
2'-Deoxycytidine diphosphate:oxidized-thioredoxin 2'-oxidoreductase | CDP + trdrd => H2O + dCDP + trdox | cytosol | 1.17.4.1 | MYCRHN_RS29240 and MYCRHN_RS29305 and MYCRHN_RS29300 | -
ATP:dCDP phosphotransferase | ATP + dCDP <=> ADP + dCTP | cytosol | 2.7.4.6 | MYCRHN_RS20520 | -
ATP:dCMP phosphotransferase | ATP + H+ + dCMP <=> ADP + dCDP | cytosol | 2.7.4.14, 2.7.4.25 | MYCRHN_RS22870 | -
NADPH:oxidized-thioredoxin oxidoreductase | NADPH + H+ + trdox <=> NADP + trdrd | cytosol | 1.6.4.5, 1.8.1.9 | MYCRHN_RS08860 and MYCRHN_RS13395 and MYCRHN_RS31065 and MYCRHN_RS21705 and MYCRHN_RS03095 | -
2'-Deoxyuridine 5'-diphosphate:oxidized-thioredoxin 2'-oxidoreductase | UDP + trdrd => H2O + dUDP + trdox | cytosol | 1.17.4.1 | MYCRHN_RS29240 and MYCRHN_RS29305 and MYCRHN_RS29300 | -
ATP:dUDP phosphotransferase | ATP + dUDP <=> ADP + dUTP | cytosol | 2.7.4.6 | MYCRHN_RS20520 | -
dUTP nucleotidohydrolase | H2O + dUTP => PPi + 2 H+ + dUMP | cytosol | 3.6.1.19, 3.6.1.23 | MYCRHN_RS27115 | -
5,10-Methylenetetrahydrofolate:dUMP C-methyltransferase | 5-10-Methylenetetrahydrofolate + dUMP => dTMP + Dihydrofolate | cytosol | 2.1.1.45 | MYCRHN_RS27515 | -
ATP:dTMP phosphotransferase | ATP + H+ + dTMP <=> ADP + dTDP | cytosol | 2.7.4.12, 2.7.4.13, 2.7.4.9 | MYCRHN_RS01980 | -
ATP:dTDP phosphotransferase | ATP + dTDP <=> ADP + TTP | cytosol | 2.7.4.6 | MYCRHN_RS20520 | -
ATP:CDP phosphotransferase | ATP + CDP <=> ADP + CTP | cytosol | 2.7.4.6 | MYCRHN_RS20520 | -
UTP:ammonia ligase(ADP-forming) | ATP + NH3 + UTP <=> ADP + Phosphate + CTP + 2 H+ | cytosol | 6.3.4.2 | MYCRHN_RS22830 | -
Orotidine-5'-phosphate:diphosphate phospho-alpha-D-ribosyl-transferase | PRPP + Orotate => PPi + H+ + Orotidylic acid | cytosol | 2.4.2.10 | MYCRHN_RS08015 | -
orotidine-5'-phosphate carboxy-lyase (UMP-forming) | H+ + Orotidylic acid => CO2 + UMP | cytosol | 4.1.1.23 | MYCRHN_RS26225 | -
ATP:UMP phosphotransferase | ATP + H+ + UMP => ADP + UDP | cytosol | 2.7.4.14, 2.7.4.22, 2.7.4.4 | - | -
(S)-Dihydroorotate amidohydrolase | H2O + S-Dihydroorotate <=> H+ + N-Carbamoyl-L-aspartate | cytosol | 3.5.2.3 | MYCRHN_RS26245 | -
ITP:cytidine 5'-phosphotransferase | ITP + Cytidine <=> CMP + H+ + IDP | cytosol | 2.7.1.48 | MYCRHN_RS22870 | -
thymidine:phosphate deoxy-alpha-D-ribosyltransferase | Phosphate + Thymidine <=> Thymine + deoxyribose-1-phosphate | cytosol | 2.4.2.2, 2.4.2.4 | MYCRHN_RS02435 | -
deoxyuridine:orthophosphate 2-deoxy-D-ribosyltransferase | Phosphate + Deoxyuridine <=> Uracil + deoxyribose-1-phosphate | cytosol | 2.4.2.1, 2.4.2.23, 2.4.2.3 | MYCRHN_RS02365 | -
uracil hydro-lyase (adding D-ribose 5-phosphate;pseudouridine-5'-phosphate-forming) | Uracil + ribose-5-phosphate => H2O + Pseudouridine 5'-phosphate | cytosol | 3.2.-.-, 4.2.1.70 | (MYCRHN_RS03060 and MYCRHN_RS27615) or (MYCRHN_RS22865 and MYCRHN_RS25655) | -
UMP:diphosphate phospho-alpha-D-ribosyltransferase | Uracil + PRPP => PPi + H+ + UMP | cytosol | 2.4.2.9 | MYCRHN_RS02390 and MYCRHN_RS26255 | -
P1,P4-bis(5'-uridyl)-tetraphosphate uridylohydrolase | H2O + UppppU => UTP + H+ + UMP | cytosol | 3.6.1.17 | MYCRHN_RS18180 and MYCRHN_RS18555 | -
UTP:L-glutamine amido-ligase (ADP-forming) | H2O + ATP + L-Glutamine + UTP => ADP + Phosphate + L-Glutamate + CTP + 2 H+ | cytosol | 6.3.4.2 | MYCRHN_RS22830 | -
ATP:UDP phosphotransferase | ATP + UDP <=> ADP + UTP | cytosol | 2.7.4.6 | MYCRHN_RS20520 | -
hydrogen-carbonate:L-glutamine amido-ligase (ADP-forming, carbamate-phosphorylating) | H2O + 2 ATP + L-Glutamine + H2CO3 => 2 ADP + Phosphate + L-Glutamate + 2 H+ + Carbamoylphosphate | cytosol | 6.3.5.5 | MYCRHN_RS26230 and MYCRHN_RS26235 | -
Carbamoyl-phosphate:L-aspartate carbamoyltransferase | L-Aspartate + Carbamoylphosphate => Phosphate + H+ + N-Carbamoyl-L-aspartate | cytosol | 2.1.3.2 | MYCRHN_RS26250 | -
Deoxycytidine aminohydrolase | H2O + H+ + Deoxycytidine => NH3 + Deoxyuridine | cytosol | 3.5.4.14, 3.5.4.5 | MYCRHN_RS02440 | -
Cytidine aminohydrolase | H2O + H+ + Cytidine => NH3 + Uridine | cytosol | 3.5.4.5 | MYCRHN_RS02440 | -

Subsystem: Pyrimidine metabolism